Phenylalanine metabolism in Streptococcus suis D9
Subsystem of Path2Models BMID000000142756, a genome-scale metabolic model of Streptococcus suis D9. It holds 6 reactions and 3 genes.
The model assigns no subsystems; reactions are grouped by the KEGG pathway of their KEGG reaction, so a group may be only a fragment of its pathway. Arrows are two-way because the pipeline did not curate directions.

- 2-oxoglutarate + L-phenylalanine <=> keto-phenylpyruvate + L-glutamate in the intracellular. L-Phenylalanine:2-oxoglutarate aminotransferase (EC 2.6.1.1, 2.6.1.24, 2.6.1.42, 2.6.1.5, 2.6.1.57, 2.6.1.58, 2.6.1.60, 2.6.1.7, 2.6.1.9), encoded by SSUD9_0970.
- H2O + NAD(+) + L-phenylalanine <=> H(+) + NADH(2-) + NH4(+) + keto-phenylpyruvate in the intracellular. L-phenylalanine:NAD+ oxidoreductase (deaminating) (EC 1.4.1.20, 1.4.1.9), encoded by SSUD9_0970.
- H(+) + NADH(2-) + acetyl-CoA(4-) <=> CoA + acetaldehyde + NAD(+) in the intracellular. acetaldehyde:NAD+ oxidoreductase (CoA-acetylating) (EC 1.2.1.10), encoded by SSUD9_0306.
- H(+) + H2O + 2-phenylacetamide <=> H(+) + NH4(+) + phenylacetate in the intracellular. 2-phenylacetamide amidohydrolase (EC 3.5.1.4), encoded by SSUD9_0333.
- H2O + dioxygen + L-phenylalanine <=> NH4(+) + keto-phenylpyruvate + hydrogen peroxide in the intracellular. L-Phenylalanine:oxygen oxidoreductase (deaminating) (EC 1.4.3.2), encoded by SSUD9_0970.
- pyruvate + L-phenylalanine <=> keto-phenylpyruvate + L-alanine zwitterion in the intracellular. L-phenylalanine:pyruvate aminotransferase (EC 2.6.1.58), encoded by SSUD9_0970.

Genes: SSUD9_0970, SSUD9_0333, SSUD9_0306